MM130.1 (migp11/consistency-analysis): Arginine and Ornithine Degradation
Organism: an organism or community that the file does not name
17 reactions and 1 gene.

1. L-1-Pyrroline-5-carboxylate:NAD+ oxidoreductase (rxn00503), EC 1.5.1.12
   1-Pyrroline-5-carboxylate + 2 H2O + NAD <-> NADH + DL-Glutaminic acid + H+  (cytosol)
   Genes: GENE

2. L-Ornithine:2-oxo-acid aminotransferase (rxn00467), EC 2.6.1.13
   Ornithine + 2-Oxoglutarate <-> DL-Glutaminic acid + L-Glutamate5-semialdehyde  (cytosol)
   Genes: GENE

3. putrescine:2-oxoglutarate aminotransferase (rxn00856), EC 2.6.1.29
   2-Oxoglutarate + Putrescine <-> 4-Aminobutanal + DL-Glutaminic acid  (cytosol)
   Genes: GENE

4. L-Lysine-ABC transport (rxn05151), EC 3.6.3.21
   L-Lysine [extracellular] + ATP [cytosol] + H2O [cytosol] -> L-Lysine [cytosol] + Phosphate [cytosol] + H+ [cytosol] + ADP [cytosol]
   Genes: GENE

5. L-Arginine-ABC transport (rxn05154), EC 3.6.3.21, 3.A.1.3.-
   ATP [cytosol] + L-Arginine [extracellular] + H2O [cytosol] -> ADP [cytosol] + Phosphate [cytosol] + L-Arginine [cytosol] + H+ [cytosol]
   Genes: GENE

6. L-Arginine amidinohydrolase (rxn00394), EC 3.5.3.1
   H2O + L-Arginine <-> Urea + Ornithine  (cytosol)
   Genes: GENE

7. L-Ornithine ammonia-lyase(cyclizing) (rxn00471), EC 4.3.1.12
   Ornithine -> NH3 + H+ + L-Proline  (cytosol)
   Genes: GENE

8. arginine/ornithine antiporter (rxn10131)
   L-Arginine [extracellular] + Ornithine [cytosol] <-> Ornithine [extracellular] + L-Arginine [cytosol]
   Genes: GENE

9. L-Arginine iminohydrolase (rxn00395), EC 3.5.3.6
   H2O + L-Arginine -> NH3 + Citrulline  (cytosol)
   Genes: GENE

10. succinyl-CoA:L-arginine N2-succinyltransferase (rxn00601), EC 2.3.1.109
   Succinyl-CoA + L-Arginine -> CoA + N2-Succinyl-L-arginine + H+  (cytosol)
   Genes: GENE

11. N2-succinyl-L-arginine iminohydrolase (decarboxylating) (rxn02927), EC 3.5.3.23
   2 H+ + N2-Succinyl-L-arginine + 2 H2O -> 2 NH3 + CO2 + N2-Succinyl-L-ornithine  (cytosol)
   Genes: GENE

12. N2-succinyl-L-ornithine:2-oxoglutarate 5-aminotransferase (rxn02944), EC 2.6.1.81
   N2-Succinyl-L-ornithine + 2-Oxoglutarate -> N-Succinyl-L-glutamate 5-semialdehyde + DL-Glutaminic acid  (cytosol)
   Genes: GENE

13. N-succinyl-L-glutamate 5-semialdehyde:NAD+ oxidoreductase (rxn03422), EC 1.2.1.71
   H2O + NAD + N-Succinyl-L-glutamate 5-semialdehyde -> NADH + N-Succinyl-L-glutamate + 2 H+  (cytosol)
   Genes: GENE

14. N-succinyl-L-glutamate amidohydrolase (rxn00291), EC 3.5.1.96
   N-Succinyl-L-glutamate + H2O -> Succinate + DL-Glutaminic acid  (cytosol)
   Genes: GENE

15. L-Ornithine-ABC transport (rxn05156), EC 3.6.3.21
   ATP [cytosol] + H2O [cytosol] + Ornithine [extracellular] -> Ornithine [cytosol] + ADP [cytosol] + Phosphate [cytosol] + H+ [cytosol]
   Genes: GENE

16. L-Histidine-ABC transport (rxn05164), EC 3.6.3.21
   ATP [cytosol] + L-Histidine [extracellular] + H2O [cytosol] -> ADP [cytosol] + Phosphate [cytosol] + L-Histidine [cytosol] + H+ [cytosol]
   Genes: GENE

17. ARGt2 (rxn05303)
   H+ [extracellular] + L-Arginine [extracellular] -> L-Arginine [cytosol] + H+ [cytosol]
   Genes: GENE